A KEGG organism pathway
Organism: Gordonia mangrovi (Prokaryotes > Bacteria > Actinomycetota > Gordonia) (part 1 of 2)
Genes are placed on KEGG's reference pathway by orthology. The organism may not use every step.

Reaction sequence 1
1. L-Glutamyl-tRNA(Glu) => (S)-4-Amino-5-oxopentanoate. L-Glutamyl-tRNA(Glu) + NADPH + H+ <=> (S)-4-Amino-5-oxopentanoate + tRNA(Glu) + NADP+ (R04109, EC 1.2.1.70). Catalysed by glutamyl-tRNA reductase: NWF22_05725.
2. (S)-4-Amino-5-oxopentanoate => 5-Aminolevulinate. 5-Aminolevulinate <=> (S)-4-Amino-5-oxopentanoate (R02272, EC 5.4.3.8). Catalysed by glutamate-1-semialdehyde 2,1-aminomutase: hemL (NWF22_05625).
3. 5-Aminolevulinate => Porphobilinogen. 2 5-Aminolevulinate <=> Porphobilinogen + 2 H2O (R00036, EC 4.2.1.24). Catalysed by porphobilinogen synthase: hemB (NWF22_05710).
4. Porphobilinogen => Hydroxymethylbilane. 4 Porphobilinogen + H2O <=> Hydroxymethylbilane + 4 Ammonia (R00084, EC 2.5.1.61). Catalysed by hydroxymethylbilane synthase: hemC (NWF22_05720).
5. Hydroxymethylbilane => Uroporphyrinogen III. Hydroxymethylbilane <=> Uroporphyrinogen III + H2O (R03165, EC 4.2.1.75). Catalysed by uroporphyrinogen-III synthase: NWF22_02345; uroporphyrinogen III methyltransferase / synthase: NWF22_05715.
6. Uroporphyrinogen III => Coproporphyrinogen III. Uroporphyrinogen III <=> Coproporphyrinogen III + 4 CO2 (R03197, EC 4.1.1.37). Catalysed by uroporphyrinogen decarboxylase: hemE (NWF22_21380).
7. Coproporphyrinogen III => Coproporphyrin III. Coproporphyrinogen III + 3 Oxygen <=> Coproporphyrin III + 3 Hydrogen peroxide (R04178, EC 1.3.3.15). Catalysed by protoporphyrinogen/coproporphyrinogen III oxidase: hemG (NWF22_21385).
8. Coproporphyrin III => Fe-coproporphyrin III. Fe-coproporphyrin III + 2 H+ <=> Coproporphyrin III + Fe2+ (R11329, EC 4.99.1.9). Catalysed by protoporphyrin/coproporphyrin ferrochelatase: NWF22_22140.
9. Fe-coproporphyrin III => Heme. Fe-coproporphyrin III + 2 Hydrogen peroxide <=> Heme + 2 CO2 + 4 H2O (R11522, EC 1.3.98.5). Catalysed by hydrogen peroxide-dependent heme synthase: NWF22_21390.

Reaction sequence 2
1. L-Glutamyl-tRNA(Glu) => (S)-4-Amino-5-oxopentanoate. Reaction R04109 (NWF22_05725), as in step 1 of reaction sequence 1.
2. (S)-4-Amino-5-oxopentanoate => 5-Aminolevulinate. Reaction R02272 (hemL), as in step 2 of reaction sequence 1.
3. 5-Aminolevulinate => Porphobilinogen. Reaction R00036 (hemB), as in step 3 of reaction sequence 1.
4. Porphobilinogen => Hydroxymethylbilane. Reaction R00084 (hemC), as in step 4 of reaction sequence 1.
5. Hydroxymethylbilane => Uroporphyrinogen III. Reaction R03165 (NWF22_02345, NWF22_05715), as in step 5 of reaction sequence 1.
6. Uroporphyrinogen III => Precorrin 2. 2 S-Adenosyl-L-methionine + Uroporphyrinogen III <=> 2 S-Adenosyl-L-homocysteine + Precorrin 2 (R03194, EC 2.1.1.107). Catalysed by uroporphyrin-III C-methyltransferase / precorrin-2 dehydrogenase / sirohydrochlorin ferrochelatase: cobA (NWF22_20780); uroporphyrinogen III methyltransferase / synthase: NWF22_05715.
7. Precorrin 2 => Sirohydrochlorin. Precorrin 2 + NAD+ <=> Sirohydrochlorin + NADH + H+ (R03947, EC 1.3.1.76). Catalysed by uroporphyrin-III C-methyltransferase / precorrin-2 dehydrogenase / sirohydrochlorin ferrochelatase: cobA.
8. Sirohydrochlorin => Siroheme. Siroheme + 2 H+ <=> Fe2+ + Sirohydrochlorin (R02864, EC 4.99.1.4). Catalysed by uroporphyrin-III C-methyltransferase / precorrin-2 dehydrogenase / sirohydrochlorin ferrochelatase: cobA.

Reaction sequence 3 (genes listed for only part of it)
1. GTP => Formamidopyrimidine nucleoside triphosphate. GTP + H2O <=> Formamidopyrimidine nucleoside triphosphate (R00428, EC 3.5.4.16). Catalysed by GTP cyclohydrolase IA: folE (NWF22_06545).
2. Formamidopyrimidine nucleoside triphosphate => 2,5-Diaminopyrimidine nucleoside triphosphate. Formamidopyrimidine nucleoside triphosphate + H2O <=> 2,5-Diaminopyrimidine nucleoside triphosphate + Formate (R05046, EC 3.5.4.16). Catalysed by GTP cyclohydrolase IA: folE.
3. 2,5-Diaminopyrimidine nucleoside triphosphate <=> 2,5-Diamino-6-(5'-triphosphoryl-3',4'-trihydroxy-2'-oxopentyl)-amino-4-oxopyrimidine (R05048, EC 3.5.4.16). Catalysed by GTP cyclohydrolase IA: folE.
4. 2,5-Diamino-6-(5'-triphosphoryl-3',4'-trihydroxy-2'-oxopentyl)-amino-4-oxopyrimidine => 7,8-Dihydroneopterin 3'-triphosphate. 7,8-Dihydroneopterin 3'-triphosphate + H2O <=> 2,5-Diamino-6-(5'-triphosphoryl-3',4'-trihydroxy-2'-oxopentyl)-amino-4-oxopyrimidine (R04639, EC 3.5.4.16). Catalysed by GTP cyclohydrolase IA: folE.
5. 7,8-Dihydroneopterin 3'-triphosphate => Dihydroneopterin phosphate. Reaction R04638. No gene is listed for this step.
6. Dihydroneopterin phosphate => 7,8-Dihydroneopterin. Reaction R04621. No gene is listed for this step.
  Alternative to steps 5-6: 7,8-Dihydroneopterin 3'-triphosphate => 7,8-Dihydroneopterin. 7,8-Dihydroneopterin 3'-triphosphate + 3 H2O <=> 7,8-Dihydroneopterin + 3 Orthophosphate (R04620, EC 3.1.3.1). Catalysed by alkaline phosphatase D: NWF22_18600, NWF22_21005.
7. 7,8-Dihydroneopterin => 6-(Hydroxymethyl)-7,8-dihydropterin. 7,8-Dihydroneopterin <=> Glycolaldehyde + 6-(Hydroxymethyl)-7,8-dihydropterin (R03504, EC 4.1.2.25). Catalysed by 7,8-dihydroneopterin aldolase/epimerase/oxygenase: folB (NWF22_06535).
8. 6-(Hydroxymethyl)-7,8-dihydropterin => 6-Hydroxymethyl-7,8-dihydropterin diphosphate. ATP + 6-(Hydroxymethyl)-7,8-dihydropterin <=> AMP + 6-Hydroxymethyl-7,8-dihydropterin diphosphate (R03503, EC 2.7.6.3). Catalysed by 2-amino-4-hydroxy-6-hydroxymethyldihydropteridine diphosphokinase: folK (NWF22_06530).
9. From the product of step 7: 6-(Hydroxymethyl)-7,8-dihydropterin => Dihydropteroate. 6-(Hydroxymethyl)-7,8-dihydropterin + 4-Aminobenzoate <=> Dihydropteroate + H2O (R03066, EC 2.5.1.15). Catalysed by dihydropteroate synthase: folP (NWF22_06540).
10. From the product of step 8: 6-Hydroxymethyl-7,8-dihydropterin diphosphate => Dihydropteroate. 6-Hydroxymethyl-7,8-dihydropterin diphosphate + 4-Aminobenzoate <=> Diphosphate + Dihydropteroate (R03067, EC 2.5.1.15). Catalysed by dihydropteroate synthase: folP.
11. Dihydropteroate => Dihydrofolate. ATP + Dihydropteroate + L-Glutamate <=> ADP + Orthophosphate + Dihydrofolate (R02237, EC 6.3.2.12, 6.3.2.17). Catalysed by dihydrofolate synthase / folylpolyglutamate synthase: NWF22_20360.
12. Dihydrofolate <=> Tetrahydrofolate. Tetrahydrofolate + NAD+ <=> Dihydrofolate + NADH + H+ (R00936, EC 1.5.1.3). Catalysed by dihydrofolate reductase: NWF22_20980. Alternatively: Tetrahydrofolate + NADP+ <=> Dihydrofolate + NADPH + H+ (R00939, EC 1.5.1.3). Catalysed by dihydrofolate reductase: NWF22_20980.

Reaction sequence 4
1. UMP <=> UDP. ATP + UMP <=> ADP + UDP (R00158, EC 2.7.4.22). Catalysed by uridylate kinase: pyrH (NWF22_20630).
2. UDP <=> UTP. ATP + UDP <=> ADP + UTP (R00156, EC 2.7.4.6). Catalysed by nucleoside-diphosphate kinase: ndk (NWF22_20375).
3. UTP => CTP. ATP + UTP + Ammonia <=> ADP + Orthophosphate + CTP (R00571, EC 6.3.4.2). Catalysed by CTP synthase: NWF22_23670. Alternatively: ATP + UTP + L-Glutamine + H2O <=> ADP + Orthophosphate + CTP + L-Glutamate (R00573, EC 6.3.4.2). Catalysed by CTP synthase: NWF22_23670.
4. CTP <=> CDP. ATP + CDP <=> ADP + CTP (R00570, EC 2.7.4.6). Catalysed by nucleoside-diphosphate kinase: ndk.

Reaction sequence 5
1. L-Aspartate => Iminoaspartate. L-Aspartate + Oxygen <=> Iminoaspartate + Hydrogen peroxide (R00481, EC 1.4.3.16). Catalysed by L-aspartate oxidase: nadB (NWF22_12460).
2. Iminoaspartate => Quinolinate. Quinolinate + 2 H2O + Orthophosphate <=> Iminoaspartate + Glycerone phosphate (R04292, EC 2.5.1.72). Catalysed by quinolinate synthase: nadA (NWF22_24315).
3. Quinolinate => Nicotinate D-ribonucleotide. Nicotinate D-ribonucleotide + Diphosphate + CO2 <=> Quinolinate + 5-Phospho-alpha-D-ribose 1-diphosphate (R03348, EC 2.4.2.19). Catalysed by nicotinate-nucleotide pyrophosphorylase (carboxylating): nadC (NWF22_24310).
4. Nicotinate D-ribonucleotide => Deamino-NAD+. ATP + Nicotinate D-ribonucleotide <=> Diphosphate + Deamino-NAD+ (R03005, EC 2.7.7.18). Catalysed by nicotinate-nucleotide adenylyltransferase: nadD (NWF22_00975).
5. Deamino-NAD+ => NAD+. ATP + Deamino-NAD+ + L-Glutamine + H2O <=> AMP + Diphosphate + NAD+ + L-Glutamate (R00257, EC 6.3.5.1). Catalysed by NAD+ synthase (glutamine-hydrolysing): NWF22_16085.

Reaction sequence 6
1. Pantothenate => D-4'-Phosphopantothenate. ATP + Pantothenate <=> ADP + D-4'-Phosphopantothenate (R03018, EC 2.7.1.33). Catalysed by type I pantothenate kinase: coaA (NWF22_18635); type III pantothenate kinase: NWF22_06500.
2. D-4'-Phosphopantothenate => (R)-4'-Phosphopantothenoyl-L-cysteine. CTP + D-4'-Phosphopantothenate + L-Cysteine <=> CMP + Diphosphate + (R)-4'-Phosphopantothenoyl-L-cysteine (R04231, EC 6.3.2.5). Catalysed by phosphopantothenoylcysteine decarboxylase / phosphopantothenate---cysteine ligase: coaBC (NWF22_21860).
3. (R)-4'-Phosphopantothenoyl-L-cysteine => Pantetheine 4'-phosphate. (R)-4'-Phosphopantothenoyl-L-cysteine <=> Pantetheine 4'-phosphate + CO2 (R03269, EC 4.1.1.36). Catalysed by phosphopantothenoylcysteine decarboxylase / phosphopantothenate---cysteine ligase: coaBC.
4. Pantetheine 4'-phosphate => Dephospho-CoA. ATP + Pantetheine 4'-phosphate <=> Diphosphate + Dephospho-CoA (R03035, EC 2.7.7.3). Catalysed by pantetheine-phosphate adenylyltransferase: coaD (NWF22_20430).
5. Dephospho-CoA => CoA. ATP + Dephospho-CoA <=> ADP + CoA (R00130, EC 2.7.1.24). Catalysed by dephospho-CoA kinase: coaE (NWF22_23910).

Reaction sequence 7
1. Pimeloyl-[acyl-carrier protein] => 8-Amino-7-oxononanoate. Pimeloyl-[acyl-carrier protein] + L-Alanine <=> 8-Amino-7-oxononanoate + Acyl-carrier protein + CO2 (R10124, EC 2.3.1.47). Catalysed by 8-amino-7-oxononanoate synthase: NWF22_24360.
2. New starting compound: Pimeloyl-CoA => 8-Amino-7-oxononanoate. Pimeloyl-CoA + L-Alanine <=> 8-Amino-7-oxononanoate + CoA + CO2 (R03210, EC 2.3.1.47). Catalysed by 8-amino-7-oxononanoate synthase: NWF22_24360.
3. 8-Amino-7-oxononanoate => 7,8-Diaminononanoate. S-Adenosyl-L-methionine + 8-Amino-7-oxononanoate <=> S-Adenosyl-4-methylthio-2-oxobutanoate + 7,8-Diaminononanoate (R03231, EC 2.6.1.62). Catalysed by adenosylmethionine---8-amino-7-oxononanoate aminotransferase: NWF22_24365.
4. 7,8-Diaminononanoate => Dethiobiotin. ATP + 7,8-Diaminononanoate + CO2 <=> ADP + Orthophosphate + Dethiobiotin (R03182, EC 6.3.3.3). Catalysed by dethiobiotin synthetase: bioD (NWF22_24355).
5. Dethiobiotin => Biotin. Dethiobiotin + Sulfur donor + 2 S-Adenosyl-L-methionine + 2 e- + 2 H+ <=> Biotin + 2 L-Methionine + 2 5'-Deoxyadenosine (R01078, EC 2.8.1.6). Catalysed by biotin synthase: bioB (NWF22_24350).

Reaction sequence 8
1. IMP => N6-(1,2-Dicarboxyethyl)-AMP. GTP + IMP + L-Aspartate <=> GDP + Orthophosphate + N6-(1,2-Dicarboxyethyl)-AMP (R01135, EC 6.3.4.4). Catalysed by adenylosuccinate synthase: NWF22_06690.
2. N6-(1,2-Dicarboxyethyl)-AMP => AMP. N6-(1,2-Dicarboxyethyl)-AMP <=> Fumarate + AMP (R01083, EC 4.3.2.2). Catalysed by adenylosuccinate lyase: purB (NWF22_14250).
3. AMP => ADP. ATP + AMP <=> 2 ADP (R00127, EC 2.7.4.3). Catalysed by adenylate kinase: NWF22_03190.
4. ADP => ATP. ATP + NDP <=> ADP + Nucleoside triphosphate (R00331, EC 2.7.4.6). Catalysed by nucleoside-diphosphate kinase: ndk.

Reaction sequence 9
1. Octanoyl-[acp] => [Lipoyl-carrier protein E2]-N6-octanoyl-L-lysine. Octanoyl-[acp] + Lipoyl-carrier protein E2 <=> [Lipoyl-carrier protein E2]-N6-octanoyl-L-lysine + Acyl-carrier protein (R12427, EC 2.3.1.181). Catalysed by lipoyl(octanoyl) transferase: lipB (NWF22_00420).
2. [Lipoyl-carrier protein E2]-N6-octanoyl-L-lysine => Enzyme N6-(dihydrolipoyl)lysine. [Lipoyl-carrier protein E2]-N6-octanoyl-L-lysine + [Fe-S] cluster scaffold protein carrying a [4Fe-4S]2+ cluster + 2 S-Adenosyl-L-methionine + 2 Reduced [2Fe-2S] ferredoxin + 8 H+ <=> Enzyme N6-(dihydrolipoyl)lysine + [Fe-S] cluster scaffold protein + 2 Hydrogen sulfide + 4 Fe2+ + 2 L-Methionine + 2 5'-Deoxyadenosine + 2 Oxidized [2Fe-2S] ferredoxin (R12423, EC 2.8.1.8). Catalysed by lipoyl synthase: lipA (NWF22_00425).
3. From the substrate of step 1: Octanoyl-[acp] => [Glycine cleavage system H]-N6-octanoyl-L-lysine. Octanoyl-[acp] + Glycine cleavage system H <=> [Glycine cleavage system H]-N6-octanoyl-L-lysine + Acyl-carrier protein (R12428, EC 2.3.1.181). Catalysed by lipoyl(octanoyl) transferase: lipB.
4. [Glycine cleavage system H]-N6-octanoyl-L-lysine => Dihydrolipoylprotein. [Glycine cleavage system H]-N6-octanoyl-L-lysine + [Fe-S] cluster scaffold protein carrying a [4Fe-4S]2+ cluster + 2 S-Adenosyl-L-methionine + 2 Reduced [2Fe-2S] ferredoxin + 8 H+ <=> Dihydrolipoylprotein + [Fe-S] cluster scaffold protein + 2 Hydrogen sulfide + 4 Fe2+ + 2 L-Methionine + 2 5'-Deoxyadenosine + 2 Oxidized [2Fe-2S] ferredoxin (R12424, EC 2.8.1.8). Catalysed by lipoyl synthase: lipA.

Reaction sequence 10
1. Uroporphyrinogen III => Precorrin 2. Reaction R03194 (cobA, NWF22_05715), as in step 6 of reaction sequence 2.
2. Precorrin 2 => Precorrin 3A. S-Adenosyl-L-methionine + Precorrin 2 <=> S-Adenosyl-L-homocysteine + Precorrin 3A + H+ (R03948, EC 2.1.1.130). Catalysed by precorrin-2 C20-methyltransferase / precorrin-3B C17-methyltransferase: NWF22_22445.
3. Precorrin 3A => Precorrin 3B. Precorrin 3A + Oxygen + NADH + H+ <=> Precorrin 3B + NAD+ + H2O (R05217, EC 1.14.13.83). Catalysed by precorrin-3B synthase: NWF22_22455.
4. Precorrin 3B => Precorrin 4. S-Adenosyl-L-methionine + Precorrin 3B <=> S-Adenosyl-L-homocysteine + Precorrin 4 (R05180, EC 2.1.1.131). Catalysed by precorrin-2 C20-methyltransferase / precorrin-3B C17-methyltransferase: NWF22_22445.
5. Precorrin 4 => Precorrin 5. S-Adenosyl-L-methionine + Precorrin 4 <=> S-Adenosyl-L-homocysteine + Precorrin 5 (R05181, EC 2.1.1.133). Catalysed by precorrin-4/cobalt-precorrin-4 C11-methyltransferase: cobM (NWF22_22435).
6. Precorrin 5 => Precorrin 6X. Precorrin 6X + Acetate + S-Adenosyl-L-homocysteine <=> Precorrin 5 + S-Adenosyl-L-methionine + H2O (R05219, EC 2.1.1.152). Catalysed by precorrin-6A synthase: cobF (NWF22_17330).
7. Precorrin 6X => Precorrin 6Y. Precorrin 6Y + NADP+ <=> Precorrin 6X + NADPH + H+ (R05150, EC 1.3.1.54). Catalysed by precorrin-6A/cobalt-precorrin-6A reductase: NWF22_22440.
8. Precorrin 6Y => Precorrin 8X. 2 S-Adenosyl-L-methionine + Precorrin 6Y <=> 2 S-Adenosyl-L-homocysteine + Precorrin 8X + CO2 (R05149, EC 2.1.1.132). Catalysed by precorrin-6B C5,15-methyltransferase / cobalt-precorrin-6B C5,C15-methyltransferase: cbiE (NWF22_22430).
9. Precorrin 8X <=> Hydrogenobyrinate (R05177, EC 5.4.99.61). Catalysed by precorrin-8X/cobalt-precorrin-8 methylmutase: NWF22_22450.
10. Hydrogenobyrinate => Hydrogenobyrinate a,c diamide. Hydrogenobyrinate + 2 L-Glutamine + 2 ATP + 2 H2O <=> Hydrogenobyrinate a,c diamide + 2 Orthophosphate + 2 L-Glutamate + 2 ADP (R05224, EC 6.3.5.9). Catalysed by cobyrinic acid a,c-diamide synthase: NWF22_20755.
11. Hydrogenobyrinate a,c diamide => Cob(II)yrinate a,c diamide. Hydrogenobyrinate a,c diamide + Cobalt ion + ATP + H2O <=> Cob(II)yrinate a,c diamide + Orthophosphate + ADP + H+ (R05227, EC 6.6.1.2). Catalysed by cobaltochelatase CobN: cobN (NWF22_22460).

Reaction sequence 11 (genes listed for only part of it)
1. L-Glutamate => L-Glutamyl-tRNA(Glu). tRNA(Glu) + L-Glutamate + ATP <=> L-Glutamyl-tRNA(Glu) + Diphosphate + AMP (R05578, EC 6.1.1.17). Catalysed by glutamyl-tRNA synthetase: gltX (NWF22_01110), gluQRS (NWF22_11470).
2. L-Glutamyl-tRNA(Glu) => (S)-4-Amino-5-oxopentanoate. Reaction R04109 (NWF22_05725), as in step 1 of reaction sequence 1.
3. (S)-4-Amino-5-oxopentanoate => 5-Aminolevulinate. Reaction R02272 (hemL), as in step 2 of reaction sequence 1.
4. 5-Aminolevulinate => Porphobilinogen. Reaction R00036 (hemB), as in step 3 of reaction sequence 1.
5. Porphobilinogen => Hydroxymethylbilane. Reaction R00084 (hemC), as in step 4 of reaction sequence 1.
6. Hydroxymethylbilane => Uroporphyrinogen III. Reaction R03165 (NWF22_02345, NWF22_05715), as in step 5 of reaction sequence 1.
7. Uroporphyrinogen III => Coproporphyrinogen III. Reaction R03197 (hemE), as in step 6 of reaction sequence 1.
8. Coproporphyrinogen III => Protoporphyrinogen IX. Reaction R03220 or R06895. No gene is listed for this step.
9. Protoporphyrinogen IX => Protoporphyrin. Protoporphyrinogen IX + 3 Oxygen <=> Protoporphyrin + 3 Hydrogen peroxide (R03222, EC 1.3.3.4). Catalysed by protoporphyrinogen/coproporphyrinogen III oxidase: hemG. Alternatively: Protoporphyrinogen IX + 3 Quinone <=> Protoporphyrin + 3 Hydroquinone (R09489, EC 1.3.5.3). Catalysed by menaquinone-dependent protoporphyrinogen oxidase: NWF22_03165.
10. Protoporphyrin => Heme. Protoporphyrin + Fe2+ <=> Heme + 2 H+ (R00310, EC 4.98.1.1). Catalysed by protoporphyrin/coproporphyrin ferrochelatase: NWF22_22140.

Reaction sequence 12 (genes listed for only part of it)
1. GTP => 2,5-Diamino-6-(5-phospho-D-ribosylamino)pyrimidin-4(3H)-one. GTP + 4 H2O <=> Formate + 2,5-Diamino-6-(5-phospho-D-ribosylamino)pyrimidin-4(3H)-one + 2 Orthophosphate (R00425, EC 3.5.4.25). Catalysed by 3,4-dihydroxy 2-butanone 4-phosphate synthase / GTP cyclohydrolase II: NWF22_21900.
2. 2,5-Diamino-6-(5-phospho-D-ribosylamino)pyrimidin-4(3H)-one => 5-Amino-6-(5'-phosphoribosylamino)uracil. 2,5-Diamino-6-(5-phospho-D-ribosylamino)pyrimidin-4(3H)-one + H2O <=> 5-Amino-6-(5'-phosphoribosylamino)uracil + Ammonia (R03459, EC 3.5.4.26). Catalysed by diaminohydroxyphosphoribosylaminopyrimidine deaminase / 5-amino-6-(5-phosphoribosylamino)uracil reductase: ribD (NWF22_21890).
3. 5-Amino-6-(5'-phosphoribosylamino)uracil => 5-Amino-6-(5'-phospho-D-ribitylamino)uracil. 5-Amino-6-(5'-phospho-D-ribitylamino)uracil + NADP+ <=> 5-Amino-6-(5'-phosphoribosylamino)uracil + NADPH + H+ (R03458, EC 1.1.1.193). Catalysed by diaminohydroxyphosphoribosylaminopyrimidine deaminase / 5-amino-6-(5-phosphoribosylamino)uracil reductase: ribD.
4. 5-Amino-6-(5'-phospho-D-ribitylamino)uracil => 5-Amino-6-(1-D-ribitylamino)uracil. Reaction R07280. No gene is listed for this step.
5. New starting compound: D-Ribulose 5-phosphate => L-3,4-Dihydroxybutan-2-one 4-phosphate. D-Ribulose 5-phosphate <=> L-3,4-Dihydroxybutan-2-one 4-phosphate + Formate (R07281, EC 4.1.99.12). Catalysed by 3,4-dihydroxy 2-butanone 4-phosphate synthase / GTP cyclohydrolase II: NWF22_21900.
6. 5-Amino-6-(1-D-ribitylamino)uracil + L-3,4-Dihydroxybutan-2-one 4-phosphate => 6,7-Dimethyl-8-(D-ribityl)lumazine. 5-Amino-6-(1-D-ribitylamino)uracil + L-3,4-Dihydroxybutan-2-one 4-phosphate <=> 6,7-Dimethyl-8-(D-ribityl)lumazine + 2 H2O + Orthophosphate (R04457, EC 2.5.1.78). Catalysed by 6,7-dimethyl-8-ribityllumazine synthase: ribH (NWF22_21905).
7. 6,7-Dimethyl-8-(D-ribityl)lumazine => Riboflavin. 2 6,7-Dimethyl-8-(D-ribityl)lumazine <=> Riboflavin + 5-Amino-6-(1-D-ribitylamino)uracil (R00066, EC 2.5.1.9). Catalysed by riboflavin synthase: NWF22_21895.
8. Riboflavin => FMN. ATP + Riboflavin <=> ADP + FMN (R00549, EC 2.7.1.26). Catalysed by riboflavin kinase / FMN adenylyltransferase: NWF22_20880.
9. FMN => FAD. ATP + FMN <=> Diphosphate + FAD (R00161, EC 2.7.7.2). Catalysed by riboflavin kinase / FMN adenylyltransferase: NWF22_20880.

Reaction sequence 13 (genes listed for only part of it)
1. Chorismate <=> Isochorismate. Reaction R01717. No gene is listed for this step.
2. Isochorismate => 2-Succinyl-5-enolpyruvyl-6-hydroxy-3-cyclohexene-1-carboxylate. Isochorismate + 2-Oxoglutarate <=> 2-Succinyl-5-enolpyruvyl-6-hydroxy-3-cyclohexene-1-carboxylate + CO2 (R08165, EC 2.2.1.9). Catalysed by 2-succinyl-5-enolpyruvyl-6-hydroxy-3-cyclohexene-1-carboxylate synthase: menD (NWF22_04370).
3. 2-Succinyl-5-enolpyruvyl-6-hydroxy-3-cyclohexene-1-carboxylate => (1R,6R)-6-Hydroxy-2-succinylcyclohexa-2,4-diene-1-carboxylate. Reaction R08166. No gene is listed for this step.
4. (1R,6R)-6-Hydroxy-2-succinylcyclohexa-2,4-diene-1-carboxylate => 2-Succinylbenzoate. 2-Succinylbenzoate + H2O <=> (1R,6R)-6-Hydroxy-2-succinylcyclohexa-2,4-diene-1-carboxylate (R04031, EC 4.2.1.113). Catalysed by o-succinylbenzoate synthase: NWF22_03630.
5. 2-Succinylbenzoate => 2-Succinylbenzoyl-CoA. ATP + 2-Succinylbenzoate + CoA <=> AMP + Diphosphate + 2-Succinylbenzoyl-CoA (R04030, EC 6.2.1.26). Catalysed by o-succinylbenzoate---CoA ligase: menE (NWF22_04515).
6. 2-Succinylbenzoyl-CoA => 1,4-Dihydroxy-2-naphthoyl-CoA. 2-Succinylbenzoyl-CoA <=> 1,4-Dihydroxy-2-naphthoyl-CoA + H2O (R07263, EC 4.1.3.36). Catalysed by naphthoate synthase: NWF22_04405.

Name of this pathway: Biosynthesis of cofactors - Gordonia mangrovi
KEGG pathway gmg01240
Class: Pathway map
